One subsystem of SRR22360838_bin.1 (ParkinsonLab/Chicken_microbiome), a genome-scale metabolic model of an organism or community that the file does not name: 7 reactions and 1 gene.

1. L-Aspartate:2-oxoglutarate aminotransferase, EC 2.6.1.1
   2-Oxoglutarate + L-Aspartate <-> L-Glutamate + Oxaloacetate  (cytosol)
   Genes: k141_12277_3085_4218
   KEGG R00355; MetaNetX MNXR96079

2. L-Phenylalanine:2-oxoglutarate aminotransferase, EC 2.6.1.1, 2.6.1.57, 2.6.1.27
   2-Oxoglutarate + L-Phenylalanine <-> L-Glutamate + Phenylpyruvate  (cytosol)
   Genes: k141_12277_3085_4218
   MetaNetX MNXR102631

3. L-Tyrosine:2-oxoglutarate aminotransferase, EC 2.6.1.1
   2-Oxoglutarate + L-Tyrosine <-> L-Glutamate + p-hydroxyphenylpyruvate  (cytosol)
   Genes: k141_12277_3085_4218
   KEGG R00734; MetaNetX MNXR105000

4. L-Cysteine:2-oxoglutarate aminotransferase, EC 2.6.1.1
   2-Oxoglutarate + L-Cysteine <-> L-Glutamate + Mercaptopyruvate  (cytosol)
   Genes: k141_12277_3085_4218
   KEGG R00895, R00896; MetaNetX MNXR96990

5. L-Cysteate:2-oxoglutarate aminotransferase, EC 2.6.1.1
   2-Oxoglutarate + L-Cysteate <-> L-Glutamate + 3-Sulfopyruvate  (cytosol)
   Genes: k141_12277_3085_4218
   KEGG R02433; MetaNetX MNXR95161

6. 3-Sulfino-L-alanine:2-oxoglutarate aminotransferase, EC 2.6.1.1
   2-Oxoglutarate + 3-Sulfinoalanine <-> L-Glutamate + 3-Sulfinopyruvate  (cytosol)
   Genes: k141_12277_3085_4218
   KEGG R02619; MetaNetX MNXR107620

7. L-erythro-4-Hydroxyglutamate:2-oxoglutarate aminotransferase, EC 2.6.1.1
   2-Oxoglutarate + (2S,4R)-2-amino-4-hydroxypentanedioate <-> L-Glutamate + (2R)-2-hydroxy-4-oxopentanedioate  (cytosol)
   Genes: k141_12277_3085_4218

Subsystem: sulfolactate degradation III